EMBL GEMs Corynebacterium variabile DSM 44702: genome-scale metabolic model of Corynebacterium variabile DSM 44702
Built automatically with CarveMe from the RefSeq genome (Machado et al. 2018, PMID 30192979).

The model has 1257 reactions, 908 metabolites and 669 genes. Metabolites by compartment: cytosol 636, extracellular space 149, periplasm 123.
The model file names no subsystems; reactions are grouped by the subsystem or pathway that their identifiers have in BiGG, VMH, KEGG or MetaCyc, so a group may be only a fragment of its pathway.

Subsystems (reactions, genes):
- Exchange and demand reactions: 149, 0
- Transport, Inner Membrane: 98, 50
- Cofactor and Prosthetic Group Biosynthesis: 98, 88
- Transport: 89, 68
- Nucleotide Salvage Pathway: 74, 44
- Alternate Carbon Metabolism: 65, 39
- Cell Envelope Biosynthesis: 51, 33
- Transport, Outer Membrane Porin: 42, 1
- Glycerophospholipid metabolism: 38, 9
- Transport, extracellular: 36, 23
- Membrane Lipid Metabolism: 36, 16
- Inorganic Ion Transport and Metabolism: 34, 19
- Arginine and proline metabolism: 24, 25
- Glycolysis / Gluconeogenesis: 24, 31
- Purine and Pyrimidine Biosynthesis: 20, 20
- Tyrosine, Tryptophan, and Phenylalanine Metabolism: 19, 15
- Valine, leucine, and isoleucine metabolism: 17, 12
- Reactions with no subsystem: 17, 10
- Oxidative Phosphorylation: 17, 32
- Methionine Metabolism: 13, 14
- Threonine and Lysine Metabolism: 12, 13
- Folate Metabolism: 12, 10
- Glycine and Serine Metabolism: 11, 12
- Histidine metabolism: 11, 12
- Citric Acid Cycle: 10, 10
- Transport, Outer Membrane: 10, 1
- Pyruvate metabolism: 8, 7
- Cysteine Metabolism: 8, 14
- Redox Metabolism: 8, 12
- Phosphate and sulfur: 8, 2
- Pentose phosphate pathway: 8, 7
- 4 hydroxyphenylacetate catabolism: 7, 3
- Nitrogen metabolism: 7, 6
- Aromatic Compounds Degradation, B Ketoadipate pathway: 6, 4
- Lysine metabolism: 6, 7
- Fatty Acid Metabolism: 6, 5
- Sterol Biosynthesis: 6, 3
- Anaplerotic Reactions: 6, 6
- Alanine and Aspartate Metabolism: 5, 6
- Methylglyoxal Metabolism: 5, 7
- Polyprenyl Metabolism: 5, 1
- Murein Recycling: 4, 2
- Carbohydrates and related molecules: 4, 1
- Sulfur metabolism: 4, 4
- Fatty acid activation: 4, 5
- Glutamate metabolism: 4, 7
- Lipopolysaccharide Biosynthesis / Recycling: 4, 0
- Fatty Acid Degradation: 3, 6
- TCA cycle: 3, 5
- Glycerolipid metabolism: 3, 6
- Other Amino Acid Metabolism: 3, 4
- Starch and sucrose metabolism: 3, 3
- Central Metabolism: 3, 6
- Galactose metabolism: 3, 2
- Glyoxylate and dicarboxylate metabolism: 3, 5
- Murein Biosynthesis: 3, 4
- Amino Acid Metabolism: 3, 3
- 1 2 Propanediol Catabolism: 2, 0
- Aromatic Acid Breakdown: 2, 3
- Tyrosine metabolism: 2, 1
- Lipids: 2, 1
- Vitamins and Cofactor Biosynthesis: 2, 2
- Nucleotide Metabolism: 2, 2
- Glycine, serine and threonine metabolism: 2, 2
- Butanoate metabolism: 2, 3
- Folate biosynthesis: 2, 0
- Riboflavin metabolism: 2, 2
- Fructose and mannose metabolism: 2, 1
- Glucan Metabolism: 2, 1
- Glyoxylate Metabolism: 2, 1
- Purine metabolism: 2, 2
- Channel-type facilitator: 2, 4
- NAD Metabolism: 2, 1
- Biomass and maintenance functions: 2, 3
- Gluconeogenesis: 2, 1
- Respiration: 2, 1
- Cofactor Metabolism: 2, 2
- Xylan Metabolism: 2, 1
- Benzoate degradation: 1, 1
- Urea cycle and metabolism of amino groups: 1, 1
- Aminosugars metabolism: 1, 1
- Carbohydrate Metabolism: 1, 1
- Transport of unknown mechanism: 1, 0
- Coenzymes and prosthetic groups: 1, 1
- IMP Biosynthesis: 1, 3
- Ubiquinone Biosynthesis: 1, 1
- Urea cycle/amino group metabolism: 1, 0
- Alternate Carbon and Nitrogen source, Amines and Polyamines Metabolism: 1, 1
- Pyrimidine metabolism: 1, 1
- Secondary transporters: 1, 0
- UTP/CTP de novo Synthesis: 1, 1
- Valine, leucine and isoleucine degradation: 1, 0
- Methane metabolism: 1, 2
- Membrane bioenergetics: 1, 1
- One carbon pool by folate: 1, 2
- Glutathione metabolism: 1, 1
- Glycine, serine, alanine, and threonine metabolism: 1, 1
- Energy Metabolism: 1, 0
- Citrate cycle (TCA cycle): 1, 1
- Laminarine Metabolism: 1, 1
- Inositol phosphate metabolism: 1, 1
- Propanoate metabolism: 1, 1
- Nicotinate and nicotinamide metabolism: 1, 1
- Other: 1, 0
- Nitrite metabolism: 1, 1
- CoA Biosynthesis: 1, 1
- Amino acids and related molecules: 1, 0
- Nucleotides: 1, 2
- Oxidoreduction of electron transfer metabolites: 1, 1
- Cofactor and Prosthetic Group Metabolism: 1, 4
- Tryptophan metabolism: 1, 1
- UREA CYCLE: 1, 3
- Nucleotides and nucleic acids: 1, 1

Biomass reaction Biomass reaction: 0.000215957 10-Formyltetrahydrofolate + 0.497466 L-Alanine + 0.000215957 S-Adenosyl-L-methionine + 0.286451 L-Arginine + 0.233442 L-Asparagine + 0.233442 L-Aspartate + 52.4155 ATP + 0.00504062 Calcium + 0.00504062 Chloride + 0.000557809 Coenzyme A + 9.68419e-05 Co2+ + 0.129292 CTP + 0.000686609 Cu2+ + 0.0886878 L-Cysteine + 0.0253397 DATP + 0.0261638 DCTP + 0.0261638 DGTP + 0.0253397 DTTP + 0.000215957 Flavin adenine dinucleotide oxidized + 0.00650293 Fe2+ + 0.00756142 Fe3+ + 0.254849 L-Glutamine + 0.254849 L-Glutamate + 0.59329 Glycine + 0.208303 GTP + 47.0666 H2O + 0.0917461 L-Histidine + 0.281354 L-Isoleucine + 0.189029 Potassium + 0.436303 L-Leucine + 0.332324 L-Lysine + 0.148832 L-Methionine + 0.00840103 Magnesium + 0.000215957 5,10-Methylenetetrahydrofolate + 0.000669178 Mn2+ + 9.68419e-05 Menaquinol 8 + 0.00177318 Nicotinamide adenine dinucleotide + 0.000432883 Nicotinamide adenine dinucleotide phosphate + 0.179414 L-Phenylalanine + 0.214074 L-Proline + 0.000215957 Pyridoxal 5'-phosphate + 0.000215957 Riboflavin + 0.208977 L-Serine + 0.004201 Sulfate + 0.000215957 5,6,7,8-Tetrahydrofolate + 0.000215957 Thiamine diphosphate + 0.245675 L-Threonine + 0.0550478 L-Tryptophan + 0.133541 L-Tyrosine + 0.0968419 Undecaprenyl-diphospho-N-acetylmuramoyl-(N-acetylglucosamine)-L-ala-D-glu-meso-2,6-diaminopimeloyl-D-ala-D-ala + 0.139553 UTP + 0.409798 L-Valine + 0.000330231 Zinc => 52.2462 ADP + 52.2462 H+ + 52.242 Phosphate + 0.749462 Diphosphate